# Biosynthesis of amino acids - Candidatus Hodgkinia cicadicola TETUND1
KEGG pathway hcc01230
Organism: Candidatus Hodgkinia cicadicola TETUND1 (Prokaryotes > Bacteria > Alphaproteobacteria > Hodgkinia)
Projected from a reference pathway through KEGG orthologs, so not all of it need apply to this organism.
Only part of this genome's gene assignments is listed here.
Class: Pathway map

Cysteine biosynthesis, serine => cysteine (module M00021, complete in this genome)
1. L-Serine => O-Acetyl-L-serine. L-Serine + Acetyl-CoA <=> O-Acetyl-L-serine + CoA (R00586, EC 2.3.1.30). Catalysed by serine O-acetyltransferase: cysE (HCTETUND1_078).
2. O-Acetyl-L-serine + Hydrogen sulfide => L-Cysteine. O-Acetyl-L-serine + Hydrogen sulfide <=> L-Cysteine + Acetate (R00897, EC 2.5.1.47). Catalysed by cysteine synthase: cysK (HCTETUND1_047).

Histidine biosynthesis, PRPP => histidine (module M00026, partly present)
1. 5-Phospho-alpha-D-ribose 1-diphosphate => 1-(5-Phospho-D-ribosyl)-ATP. 1-(5-Phospho-D-ribosyl)-ATP + Diphosphate <=> ATP + 5-Phospho-alpha-D-ribose 1-diphosphate (R01071, EC 2.4.2.17). Catalysed by ATP phosphoribosyltransferase: hisG (HCTETUND1_074).
2. 1-(5-Phospho-D-ribosyl)-ATP => Phosphoribosyl-AMP. 1-(5-Phospho-D-ribosyl)-ATP + H2O <=> Phosphoribosyl-AMP + Diphosphate (R04035, EC 3.6.1.31). Catalysed by phosphoribosyl-AMP cyclohydrolase / phosphoribosyl-ATP pyrophosphohydrolase: hisI (HCTETUND1_147).
3. Phosphoribosyl-AMP => 5-(5-Phospho-D-ribosylaminoformimino)-1-(5-phosphoribosyl)-imidazole-4-carboxamide. Phosphoribosyl-AMP + H2O <=> 5-(5-Phospho-D-ribosylaminoformimino)-1-(5-phosphoribosyl)-imidazole-4-carboxamide (R04037, EC 3.5.4.19). Catalysed by phosphoribosyl-AMP cyclohydrolase / phosphoribosyl-ATP pyrophosphohydrolase: hisI.
4. 5-(5-Phospho-D-ribosylaminoformimino)-1-(5-phosphoribosyl)-imidazole-4-carboxamide <=> N-(5'-Phospho-D-1'-ribulosylformimino)-5-amino-1-(5''-phospho-D-ribosyl)-4-imidazolecarboxamide (R04640, EC 5.3.1.16). Catalysed by phosphoribosylformimino-5-aminoimidazole carboxamide ribotide isomerase: hisA (HCTETUND1_145).
5. N-(5'-Phospho-D-1'-ribulosylformimino)-5-amino-1-(5''-phospho-D-ribosyl)-4-imidazolecarboxamide => D-erythro-1-(Imidazol-4-yl)glycerol 3-phosphate. N-(5'-Phospho-D-1'-ribulosylformimino)-5-amino-1-(5''-phospho-D-ribosyl)-4-imidazolecarboxamide + L-Glutamine <=> D-erythro-1-(Imidazol-4-yl)glycerol 3-phosphate + 1-(5'-Phosphoribosyl)-5-amino-4-imidazolecarboxamide + L-Glutamate (R04558, EC 4.3.2.10). Catalysed by imidazole glycerol-phosphate synthase subunit HisF: hisF (HCTETUND1_146); imidazole glycerol-phosphate synthase subunit HisH: hisH (HCTETUND1_144).
6. D-erythro-1-(Imidazol-4-yl)glycerol 3-phosphate => 3-(Imidazol-4-yl)-2-oxopropyl phosphate. D-erythro-1-(Imidazol-4-yl)glycerol 3-phosphate <=> 3-(Imidazol-4-yl)-2-oxopropyl phosphate + H2O (R03457, EC 4.2.1.19). Catalysed by imidazoleglycerol-phosphate dehydratase: hisB (HCTETUND1_143).
7. 3-(Imidazol-4-yl)-2-oxopropyl phosphate => L-Histidinol phosphate. Reaction R03243.
8. L-Histidinol phosphate => L-Histidinol. Reaction R03013.
9. L-Histidinol => L-Histidinal. L-Histidinol + NAD+ <=> L-Histidinal + NADH + H+ (R03012, EC 1.1.1.23). Catalysed by histidinol dehydrogenase: hisD (HCTETUND1_037).
10. L-Histidinal => L-Histidine. L-Histidinal + H2O + NAD+ <=> L-Histidine + NADH + H+ (R01163, EC 1.1.1.23). Catalysed by histidinol dehydrogenase: hisD.

Further reactions
* L-Cystathionine => L-Homocysteine. L-Cystathionine + H2O <=> L-Homocysteine + Ammonia + Pyruvate (R01286, EC 4.4.1.13). Catalysed by cysteine-S-conjugate beta-lyase: metC (HCTETUND1_077).
* O-Phospho-L-serine => L-Cysteine. O-Phospho-L-serine + Hydrogen sulfide <=> L-Cysteine + Orthophosphate (R07274, EC 2.5.1.47). Catalysed by cysteine synthase: cysK.
* L-Histidinol => L-Histidine. L-Histidinol + 2 NAD+ + H2O <=> L-Histidine + 2 NADH + 2 H+ (R01158, EC 1.1.1.23). Catalysed by histidinol dehydrogenase: hisD.

Modules complete in this genome
* Cysteine biosynthesis, serine => cysteine (M00021)
